Pathway: Metabolic pathways - Penicillium oxalicum (part 5 of 9)
KEGG pathway pou01100
Organism: Penicillium oxalicum (Eukaryotes > Fungi > Ascomycetes > Eurotiomycetes)
Derived from the reference map by orthology, which does not show that the pathway is active here.
Only part of this genome's gene assignments is listed here.

## Betaine degradation, bacteria, betaine => pyruvate (module M00975, partly present)
3) Sarcosine <=> Glycine. Sarcosine + H2O + Oxygen <=> Glycine + Formaldehyde + Hydrogen peroxide (R00610, EC 1.5.3.1). Catalysed by sarcosine oxidase / L-pipecolate oxidase: POX_a01045, POX_b03226, POX_g08928.
4) Glycine <=> L-Serine. Reaction R00945 (POX_b02971, POX_f08195), as in step 1 of module M00141.
5) L-Serine <=> Pyruvate. L-Serine <=> Pyruvate + Ammonia (R00220, EC 4.3.1.17, 4.3.1.19). Catalysed by threonine dehydratase: POX_b02341, POX_g08554; L-serine/L-threonine ammonia-lyase: POX_b02308.

## Guanine ribonucleotide degradation, GMP => Urate (module M00959, partly present)
1) GMP <=> Guanosine. Reaction R01227.
2) Guanosine <=> Guanine. Guanosine + Orthophosphate <=> Guanine + alpha-D-Ribose 1-phosphate (R02147, EC 2.4.2.1). Catalysed by purine-nucleoside phosphorylase: POX_c04460.
3) Guanine <=> Xanthine. Guanine + H2O <=> Xanthine + Ammonia (R01676, EC 3.5.4.3). Catalysed by guanine deaminase: POX_e07323, POX_f08499.
4) Xanthine <=> Urate. Reaction R02103 (POX_a01537), as in step 7 of module M00958. Alternatively: Reaction R02107 (POX_a01537), as in step 7 of module M00958.

## Thiamine biosynthesis, pyridoxal-5P => TMP/thiamine/TPP (module M00898, partly present)
1) Glycine + NAD+ <=> ADP-5-ethyl-4-methylthiazole-2-carboxylate. NAD+ + Glycine + [Protein]-L-cysteine <=> ADP-5-ethyl-4-methylthiazole-2-carboxylate + Nicotinamide + [Protein]-dehydroalanine + 3 H2O (R10685, EC 2.4.2.60). Catalysed by cysteine-dependent adenosine diphosphate thiazole synthase: POX_d05776.
2) ADP-5-ethyl-4-methylthiazole-2-carboxylate <=> 2-(2-Carboxy-4-methylthiazol-5-yl)ethyl phosphate. Reaction R10711.
3) New starting compound: Pyridoxal phosphate <=> 4-Amino-2-methyl-5-(phosphooxymethyl)pyrimidine. Reaction R10686.
4) 4-Amino-2-methyl-5-(phosphooxymethyl)pyrimidine <=> 4-Amino-5-hydroxymethyl-2-methylpyrimidine diphosphate. Reaction R04509.
5) 4-Amino-5-hydroxymethyl-2-methylpyrimidine diphosphate + 2-(2-Carboxy-4-methylthiazol-5-yl)ethyl phosphate <=> Thiamin monophosphate. 4-Amino-5-hydroxymethyl-2-methylpyrimidine diphosphate + 2-(2-Carboxy-4-methylthiazol-5-yl)ethyl phosphate <=> Thiamin monophosphate + Diphosphate + CO2 (R10712, EC 2.5.1.3). Catalysed by thiamine-phosphate diphosphorylase / hydroxyethylthiazole kinase: POX_f08449.
6) Thiamin monophosphate <=> Thiamine. Thiamin monophosphate + H2O <=> Thiamine + Orthophosphate (R02135, EC 3.1.3.1, 3.1.3.2). Catalysed by alkaline phosphatase: POX_b02677; acid phosphatase: POX_a01289, POX_a01370, POX_c03581, POX_d06028, POX_e06833, POX_f07567, POX_f08406, POX_g09266; low molecular weight phosphotyrosine protein phosphatase: POX_g08783.
7) Thiamine <=> Thiamin diphosphate. ATP + Thiamine <=> AMP + Thiamin diphosphate (R00619, EC 2.7.6.2). Catalysed by thiamine pyrophosphokinase: POX_a00783.

## Adenine ribonucleotide biosynthesis, IMP => ADP,ATP (module M00049, partly present)
1) IMP <=> N6-(1,2-Dicarboxyethyl)-AMP. GTP + IMP + L-Aspartate <=> GDP + Orthophosphate + N6-(1,2-Dicarboxyethyl)-AMP (R01135, EC 6.3.4.4). Catalysed by adenylosuccinate synthase: POX_c03917.
2) N6-(1,2-Dicarboxyethyl)-AMP <=> AMP. Reaction R01083.
3) AMP => ADP. ATP + AMP <=> 2 ADP (R00127, EC 2.7.4.3). Catalysed by adenylate kinase: POX_e06390; adenylate kinase: POX_e06341. Alternatively: Nucleoside triphosphate + AMP <=> NDP + ADP (R00333, EC 2.7.4.10). Catalysed by nucleoside-triphosphate--adenylate kinase: POX_e07027.
4) ADP <=> ATP. ATP + NDP <=> ADP + Nucleoside triphosphate (R00331, EC 2.7.4.6). Catalysed by nucleoside-diphosphate kinase: POX_a00486.

## Inositol phosphate metabolism, PI=> PIP2 => Ins(1,4,5)P3 => Ins(1,3,4,5)P4 (module M00130, partly present)
1) 1-Phosphatidyl-D-myo-inositol <=> 1-Phosphatidyl-1D-myo-inositol 4-phosphate. ATP + 1-Phosphatidyl-D-myo-inositol <=> ADP + 1-Phosphatidyl-1D-myo-inositol 4-phosphate (R03361, EC 2.7.1.67). Catalysed by phosphatidylinositol 4-kinase A: POX_h09604; phosphatidylinositol 4-kinase type 2: POX_a01300.
2) 1-Phosphatidyl-1D-myo-inositol 4-phosphate <=> 1-Phosphatidyl-D-myo-inositol 4,5-bisphosphate. ATP + 1-Phosphatidyl-1D-myo-inositol 4-phosphate <=> ADP + 1-Phosphatidyl-D-myo-inositol 4,5-bisphosphate (R03469, EC 2.7.1.68). Catalysed by 1-phosphatidylinositol-4-phosphate 5-kinase: POX_g09060.
3) 1-Phosphatidyl-D-myo-inositol 4,5-bisphosphate <=> D-myo-Inositol 1,4,5-trisphosphate. 1-Phosphatidyl-D-myo-inositol 4,5-bisphosphate + H2O <=> D-myo-Inositol 1,4,5-trisphosphate + 1,2-Diacyl-sn-glycerol (R03435, EC 3.1.4.11). Catalysed by phosphatidylinositol phospholipase C, delta: POX_c03628.
4) D-myo-Inositol 1,4,5-trisphosphate <=> 1D-myo-Inositol 1,3,4,5-tetrakisphosphate. Reaction R03433.

## Assimilatory sulfate reduction, sulfate => H2S (module M00176, partly present)
1) Sulfate <=> Adenylyl sulfate. ATP + Sulfate <=> Diphosphate + Adenylyl sulfate (R00529, EC 2.7.7.4). Catalysed by sulfate adenylyltransferase: POX_g09058.
2) Adenylyl sulfate <=> 3'-Phosphoadenylyl sulfate. Reaction R00509.
3) 3'-Phosphoadenylyl sulfate <=> Sulfite. Thioredoxin + 3'-Phosphoadenylyl sulfate <=> Thioredoxin disulfide + Sulfite + Adenosine 3',5'-bisphosphate (R02021, EC 1.8.4.8). Catalysed by phosphoadenosine phosphosulfate reductase: POX_g08639.
4) Sulfite <=> Hydrogen sulfide. Hydrogen sulfide + 3 NADP+ + 3 H2O <=> Sulfite + 3 NADPH + 3 H+ (R00858, EC 1.8.1.2). Catalysed by sulfite reductase (NADPH) flavoprotein alpha-component: POX_a01182; sulfite reductase (NADPH) hemoprotein beta-component: POX_d05140.

## Proline metabolism (module M00972, partly present)
1) L-Ornithine <=> L-Glutamate 5-semialdehyde. L-Ornithine + 2-Oxoglutarate <=> L-Glutamate 5-semialdehyde + L-Glutamate (R00667, EC 2.6.1.13). Catalysed by ornithine--oxo-acid transaminase: POX_b02445.
2) L-Glutamate 5-semialdehyde <=> (S)-1-Pyrroline-5-carboxylate. L-Glutamate 5-semialdehyde <=> (S)-1-Pyrroline-5-carboxylate + H2O (R03314). Non-enzymatic.
3) (S)-1-Pyrroline-5-carboxylate <=> L-Proline. L-Proline + NAD+ <=> (S)-1-Pyrroline-5-carboxylate + NADH + H+ (R01248, EC 1.5.1.2). Catalysed by pyrroline-5-carboxylate reductase: POX_c04254, POX_e06911, POX_f08106. Alternatively: Reaction R01251 (POX_c04254, POX_e06911, POX_f08106), as in step 4 of module M00015.
4) L-Proline <=> (S)-1-Pyrroline-5-carboxylate. Reaction R01253.

## Neurosporaxanthin biosynthesis, fungi, lycopene => neurosporaxanthin (module M01042, partly present)
1) Lycopene <=> 3,4-Dehydrolycopene. Lycopene + Reduced acceptor + Oxygen <=> 3,4-Dehydrolycopene + Acceptor + H2O (R07518, EC 1.3.99.30). Catalysed by phytoene desaturase (3,4-didehydrolycopene-forming): POX_a01893, POX_a01895.
2) 3,4-Dehydrolycopene <=> Torulene (R10508, EC 5.5.1.19). Catalysed by 15-cis-phytoene synthase / lycopene beta-cyclase: POX_a01894.
3) Torulene <=> 4'-Apo-beta,psi-caroten-4'-al. Reaction R09782.
4) 4'-Apo-beta,psi-caroten-4'-al <=> Neurosporaxanthin. 4'-Apo-beta,psi-caroten-4'-al + NAD+ + H2O <=> Neurosporaxanthin + NADH + H+ (R09783, EC 1.2.1.82). Catalysed by beta-apo-4'-carotenal oxygenase: POX_a01679.

## Catecholamine biosynthesis, tyrosine => dopamine => noradrenaline => adrenaline (module M00042, partly present)
1) L-Tyrosine <=> 3,4-Dihydroxy-L-phenylalanine. L-Tyrosine + Oxygen <=> 3,4-Dihydroxy-L-phenylalanine + H2O (R00731, EC 1.14.18.1). Catalysed by tyrosinase: POX_b03313, POX_b03419, POX_f07688.
2) 3,4-Dihydroxy-L-phenylalanine <=> Dopamine. 3,4-Dihydroxy-L-phenylalanine <=> Dopamine + CO2 (R02080, EC 4.1.1.28). Catalysed by aromatic-L-amino-acid/L-tryptophan decarboxylase: POX_f08340.
3) Dopamine <=> L-Noradrenaline. Reaction R02535.
4) L-Noradrenaline <=> L-Adrenaline. Reaction R02533.

## Phosphatidylcholine (PC) biosynthesis, choline => PC (module M00090, partly present)
1) Choline <=> Choline phosphate. ATP + Choline <=> ADP + Choline phosphate (R01021, EC 2.7.1.32). Catalysed by choline kinase: POX_c03948.
2) Choline phosphate <=> CDP-choline. CTP + Choline phosphate <=> Diphosphate + CDP-choline (R01890, EC 2.7.7.15). Catalysed by choline-phosphate cytidylyltransferase: POX_d05994.
3) CDP-choline <=> Phosphatidylcholine. Reaction R01321.

## Further reactions
4-Cholesten-7alpha,12alpha-diol-3-one <=> 7alpha,12alpha-Dihydroxy-5beta-cholestan-3-one. 7alpha,12alpha-Dihydroxy-5beta-cholestan-3-one + NADP+ <=> 4-Cholesten-7alpha,12alpha-diol-3-one + NADPH + H+ (R04823, EC 1.3.1.3). Catalysed by 3-oxo-5-beta-steroid 4-dehydrogenase: POX_d06148.
(25R)-3alpha,7alpha,12alpha-Trihydroxy-5beta-cholestan-26-oyl-CoA <=> (25S)-3alpha,7alpha,12alpha-Trihydroxy-5beta-cholestan-26-oyl-CoA (R08734, EC 5.1.99.4). Catalysed by alpha-methylacyl-CoA racemase: POX_a00460.
3alpha,7alpha,12alpha-Trihydroxy-5beta-24-oxocholestanoyl-CoA <=> Choloyl-CoA. Propanoyl-CoA + Choloyl-CoA <=> CoA + 3alpha,7alpha,12alpha-Trihydroxy-5beta-24-oxocholestanoyl-CoA (R03719, EC 2.3.1.176). Catalysed by sterol carrier protein 2: POX_f08014.
7alpha-Hydroxycholest-4-en-3-one <=> 7alpha-Hydroxy-5beta-cholestan-3-one. 7alpha-Hydroxy-5beta-cholestan-3-one + NADP+ <=> 7alpha-Hydroxycholest-4-en-3-one + NADPH + H+ (R04817, EC 1.3.1.3). Catalysed by 3-oxo-5-beta-steroid 4-dehydrogenase: POX_d06148.
(25R)-3alpha,7alpha-Dihydroxy-5beta-cholestanoyl-CoA <=> (25S)-3alpha,7alpha-Dihydroxy-5beta-cholestanoyl-CoA (R08739, EC 5.1.99.4). Catalysed by alpha-methylacyl-CoA racemase: POX_a00460.
3alpha,7alpha-Dihydroxy-5beta-24-oxocholestanoyl-CoA <=> Chenodeoxycholoyl-CoA. Propanoyl-CoA + Chenodeoxycholoyl-CoA <=> CoA + 3alpha,7alpha-Dihydroxy-5beta-24-oxocholestanoyl-CoA (R04811, EC 2.3.1.176). Catalysed by sterol carrier protein 2: POX_f08014.
trans-Hex-2-enoyl-CoA <=> Hexanoyl-CoA. trans-Hex-2-enoyl-CoA + NADPH + H+ <=> Hexanoyl-CoA + NADP+ (R06985, EC 1.3.1.38). Catalysed by mitochondrial enoyl-[acyl-carrier protein] reductase / trans-2-enoyl-CoA reductase: POX_g09195.
trans-Oct-2-enoyl-CoA <=> Octanoyl-CoA. Octanoyl-CoA + NADP+ <=> trans-Oct-2-enoyl-CoA + NADPH + H+ (R03776, EC 1.3.1.38). Catalysed by mitochondrial enoyl-[acyl-carrier protein] reductase / trans-2-enoyl-CoA reductase: POX_g09195.
trans-Dec-2-enoyl-CoA <=> Decanoyl-CoA. Decanoyl-CoA + NADP+ <=> trans-Dec-2-enoyl-CoA + NADPH + H+ (R04753, EC 1.3.1.38). Catalysed by mitochondrial enoyl-[acyl-carrier protein] reductase / trans-2-enoyl-CoA reductase: POX_g09195.
2-trans-Dodecenoyl-CoA <=> Lauroyl-CoA. Lauroyl-CoA + NADP+ <=> 2-trans-Dodecenoyl-CoA + NADPH + H+ (R03856, EC 1.3.1.38). Catalysed by mitochondrial enoyl-[acyl-carrier protein] reductase / trans-2-enoyl-CoA reductase: POX_g09195.
trans-Tetradec-2-enoyl-CoA <=> Tetradecanoyl-CoA. Tetradecanoyl-CoA + NADP+ <=> trans-Tetradec-2-enoyl-CoA + NADPH + H+ (R03989, EC 1.3.1.38). Catalysed by mitochondrial enoyl-[acyl-carrier protein] reductase / trans-2-enoyl-CoA reductase: POX_g09195.
trans-Hexadec-2-enoyl-CoA <=> Palmitoyl-CoA. Palmitoyl-CoA + NADP+ <=> trans-Hexadec-2-enoyl-CoA + NADPH + H+ (R01278, EC 1.3.1.38). Catalysed by mitochondrial enoyl-[acyl-carrier protein] reductase / trans-2-enoyl-CoA reductase: POX_g09195.
Cycloartenol <=> 24-Methylidenecycloartanol. Cycloartenol + S-Adenosyl-L-methionine <=> 24-Methylidenecycloartanol + S-Adenosyl-L-homocysteine (R07481, EC 2.1.1.41). Catalysed by sterol 24-C-methyltransferase: POX_g09270.
Obtusifoliol <=> 4alpha-Methyl-5alpha-ergosta-8,14,24(28)-trien-3beta-ol. Obtusifoliol + 3 [Reduced NADPH---hemoprotein reductase] + 3 Oxygen <=> 4alpha-Methyl-5alpha-ergosta-8,14,24(28)-trien-3beta-ol + Formate + 3 [Oxidized NADPH---hemoprotein reductase] + 4 H2O (R05731, EC 1.14.14.154). Catalysed by sterol 14alpha-demethylase: POX_h09602.
4alpha-Methyl-5alpha-ergosta-8,14,24(28)-trien-3beta-ol <=> 4alpha-Methylfecosterol. 4alpha-Methyl-5alpha-ergosta-8,14,24(28)-trien-3beta-ol + NADPH + H+ <=> 4alpha-Methylfecosterol + NADP+ (R07483, EC 1.3.1.70). Catalysed by Delta14-sterol reductase: POX_e06779.
4alpha-Methylfecosterol <=> 24-Methylenelophenol (R07484, EC 5.3.3.5). Catalysed by cholestenol Delta-isomerase: POX_c03868.
Delta7-Avenasterol <=> 5-Dehydroavenasterol. Delta7-Avenasterol + 2 Ferrocytochrome b5 + Oxygen + 2 H+ <=> 5-Dehydroavenasterol + 2 Ferricytochrome b5 + 2 H2O (R07486, EC 1.14.19.20). Catalysed by Delta7-sterol 5-desaturase: POX_c04465.
3-Oxopropanoate <=> 3-Hydroxypropanoate. 3-Hydroxypropanoate + NADP+ <=> 3-Oxopropanoate + NADPH + H+ (R09289, EC 1.1.1.-). Catalysed by 3-hydroxy acid dehydrogenase / malonic semialdehyde reductase: POX_d05219.
(3S)-Citramalyl-CoA <=> Acetyl-CoA + Pyruvate (R00237, EC 4.1.3.25). Catalysed by (S)-citramalyl-CoA lyase: POX_f08335.
OPC8-CoA <=> trans-2-Enoyl-OPC8-CoA. OPC8-CoA + FAD <=> trans-2-Enoyl-OPC8-CoA + FADH2 (R07888, EC 1.3.3.6). Catalysed by acyl-CoA oxidase: POX_b02841, POX_e06199.
3-Oxo-OPC8-CoA <=> OPC6-CoA. OPC6-CoA + Acetyl-CoA <=> CoA + 3-Oxo-OPC8-CoA (R07891, EC 2.3.1.16). Catalysed by acetyl-CoA acyltransferase 1: POX_a01565, POX_c04305.
OPC6-CoA <=> trans-2-Enoyl-OPC6-CoA. OPC6-CoA + FAD <=> trans-2-Enoyl-OPC6-CoA + FADH2 (R07892, EC 1.3.3.6). Catalysed by acyl-CoA oxidase: POX_b02841, POX_e06199.
3-Oxo-OPC6-CoA <=> OPC4-CoA. OPC4-CoA + Acetyl-CoA <=> CoA + 3-Oxo-OPC6-CoA (R07895, EC 2.3.1.16). Catalysed by acetyl-CoA acyltransferase 1: POX_a01565, POX_c04305.
OPC4-CoA <=> trans-2-Enoyl-OPC4-CoA. OPC4-CoA + FAD <=> trans-2-Enoyl-OPC4-CoA + FADH2 (R07896, EC 1.3.3.6). Catalysed by acyl-CoA oxidase: POX_b02841, POX_e06199.
3-Oxo-OPC4-CoA <=> (+)-7-Isojasmonic acid CoA. (+)-7-Isojasmonic acid CoA + Acetyl-CoA <=> CoA + 3-Oxo-OPC4-CoA (R07899, EC 2.3.1.16). Catalysed by acetyl-CoA acyltransferase 1: POX_a01565, POX_c04305.
L-Phenylalanine <=> trans-Cinnamate. L-Phenylalanine <=> trans-Cinnamate + Ammonia (R00697, EC 4.3.1.24). Catalysed by phenylalanine ammonia-lyase: POX_c04347, POX_g09079.
4-Coumarate <=> p-Coumaroyl-CoA. ATP + 4-Coumarate + CoA <=> AMP + Diphosphate + p-Coumaroyl-CoA (R01616, EC 6.2.1.12). Catalysed by 4-coumarate--CoA ligase: POX_c03612.
Pyruvate <=> Phosphoenolpyruvate. ATP + Pyruvate + H2O <=> AMP + Phosphoenolpyruvate + Orthophosphate (R00199, EC 2.7.9.2). Catalysed by pyruvate, water dikinase: POX_c04520.
Pyruvate <=> Oxaloacetate. ATP + Pyruvate + HCO3- <=> ADP + Orthophosphate + Oxaloacetate (R00344, EC 6.4.1.1). Catalysed by pyruvate carboxylase: POX_b02297.
Citrate <=> Acetyl-CoA. ATP + Citrate + CoA <=> ADP + Orthophosphate + Acetyl-CoA + Oxaloacetate (R00352, EC 2.3.3.8). Catalysed by ATP citrate (pro-S)-lyase: POX_d04887, POX_d04889.
Norsolorinic acid <=> (1'S)-Averantin. (1'S)-Averantin + NADP+ <=> Norsolorinic acid + NADPH + H+ (R10309, EC 1.1.1.349). Catalysed by norsolorinic acid ketoreductase: POX_f08371.
2-Oxoglutarate <=> L-Glutamate. L-Glutamate + NADP+ + H2O <=> 2-Oxoglutarate + Ammonia + NADPH + H+ (R00248, EC 1.4.1.4). Catalysed by glutamate dehydrogenase (NADP+): POX_h09461.
D-Erythrose 4-phosphate + Glycerone phosphate <=> Sedoheptulose 1,7-bisphosphate. Sedoheptulose 1,7-bisphosphate <=> Glycerone phosphate + D-Erythrose 4-phosphate (R01829, EC 4.1.2.13). Catalysed by fructose-bisphosphate aldolase, class II: POX_b03125, POX_d05530.
ent-Kaurene <=> Kaur-16-en-18-ol. ent-Kaurene + [Reduced NADPH---hemoprotein reductase] + Oxygen <=> Kaur-16-en-18-ol + [Oxidized NADPH---hemoprotein reductase] + H2O (R06291, EC 1.14.14.86). Catalysed by ent-kaurene oxidase: POX_g09212.
Kaur-16-en-18-ol <=> Kaur-16-en-18-al. Kaur-16-en-18-ol + [Reduced NADPH---hemoprotein reductase] + Oxygen <=> Kaur-16-en-18-al + [Oxidized NADPH---hemoprotein reductase] + 2 H2O (R06292, EC 1.14.14.86). Catalysed by ent-kaurene oxidase: POX_g09212.
Kaur-16-en-18-al <=> Kaur-16-en-18-oic acid. Kaur-16-en-18-al + [Reduced NADPH---hemoprotein reductase] + Oxygen <=> Kaur-16-en-18-oic acid + [Oxidized NADPH---hemoprotein reductase] + H2O (R06293, EC 1.14.14.86). Catalysed by ent-kaurene oxidase: POX_g09212.
Dolichyl phosphate D-mannose + [Protein]-L-serine <=> (Man)1 (Ser/Thr)1. Dolichyl phosphate D-mannose + [Protein]-L-serine <=> Dolichyl phosphate + G13027 (R07620, EC 2.4.1.109). Catalysed by dolichyl-phosphate-mannose-protein mannosyltransferase: POX_c04344, POX_e06366, POX_g09051.
5-Oxopentanoate <=> Glutarate. 5-Oxopentanoate + NAD+ + H2O <=> Glutarate + NADH + H+ (R02401, EC 1.2.1.20). Catalysed by succinate-semialdehyde dehydrogenase / glutarate-semialdehyde dehydrogenase: POX_b02347.
Glutaryl-CoA <=> Crotonoyl-CoA. Glutaryl-CoA + Electron-transferring flavoprotein <=> Crotonoyl-CoA + Reduced electron-transferring flavoprotein + CO2 (R02488, EC 1.3.8.6). Catalysed by glutaryl-CoA dehydrogenase: POX_g09065.
L-Glutamate <=> L-Glutamyl-tRNA(Glu). tRNA(Glu) + L-Glutamate + ATP <=> L-Glutamyl-tRNA(Glu) + Diphosphate + AMP (R05578, EC 6.1.1.17). Catalysed by glutamyl-tRNA synthetase: POX_a00480, POX_d05041.
Malonyl-[acp] methyl ester <=> 3-Ketoglutaryl-[acp] methyl ester. Malonyl-[acp] methyl ester + Malonyl-[acyl-carrier protein] <=> 3-Ketoglutaryl-[acp] methyl ester + CO2 + Acyl-carrier protein (R10115, EC 2.3.1.179). Catalysed by 3-oxoacyl-[acyl-carrier-protein] synthase II: POX_c04702.
3-Ketoglutaryl-[acp] methyl ester <=> 3-Hydroxyglutaryl-[acp] methyl ester. 3-Ketoglutaryl-[acp] methyl ester + NADPH + H+ <=> 3-Hydroxyglutaryl-[acp] methyl ester + NADP+ (R10116, EC 1.1.1.100). Catalysed by 3-oxoacyl-[acyl-carrier protein] reductase: POX_b03195, POX_b03429, POX_c03764.
Glutaryl-[acp] methyl ester <=> 3-Ketopimeloyl-[acp] methyl ester. Glutaryl-[acp] methyl ester + Malonyl-[acyl-carrier protein] <=> 3-Ketopimeloyl-[acp] methyl ester + CO2 + Acyl-carrier protein (R10119, EC 2.3.1.179). Catalysed by 3-oxoacyl-[acyl-carrier-protein] synthase II: POX_c04702.
3-Ketopimeloyl-[acp] methyl ester <=> 3-Hydroxypimeloyl-[acp] methyl ester. 3-Ketopimeloyl-[acp] methyl ester + NADPH + H+ <=> 3-Hydroxypimeloyl-[acp] methyl ester + NADP+ (R10120, EC 1.1.1.100). Catalysed by 3-oxoacyl-[acyl-carrier protein] reductase: POX_b03195, POX_b03429, POX_c03764.
1-Phosphatidyl-D-myo-inositol <=> (GlcNAc)1 (Ino-P)1. UDP-N-acetyl-D-glucosamine + 1-Phosphatidyl-D-myo-inositol <=> UDP + G00143 (R05916, EC 2.4.1.198). Catalysed by phosphatidylinositol N-acetylglucosaminyltransferase subunit A: POX_c03519; dolichol phosphate-mannose biosynthesis regulatory protein: POX_e07068.
(GlcNAc)1 (Ino-P)1 <=> (GlcN)1 (Ino-P)1. G00143 + H2O <=> G00144 + Acetate (R05917, EC 3.5.1.89). Catalysed by N-acetylglucosaminylphosphatidylinositol deacetylase: POX_d05373.
(GlcN)1 (Ino(acyl)-P)1 (Man)2 <=> (GlcN)1 (Ino(acyl)-P)1 (Man)2 (EtN)1 (P)1. G13128 + Phosphatidylethanolamine <=> G00148 + 1,2-Diacyl-sn-glycerol (R12351, EC 2.7.-.-). Catalysed by GPI ethanolamine phosphate transferase 1: POX_b02261.
Xylitol <=> D-Xylulose. Xylitol + NAD+ <=> D-Xylulose + NADH + H+ (R01896, EC 1.1.1.14, 1.1.1.9). Catalysed by L-iditol 2-dehydrogenase: POX_c03765; D-xylulose reductase: POX_b02131.
D-Xylulose <=> D-Xylulose 5-phosphate. ATP + D-Xylulose <=> ADP + D-Xylulose 5-phosphate (R01639, EC 2.7.1.17). Catalysed by xylulokinase: POX_a00833.
(GlcA)2 (GlcNAc)2 (S)2 <=> (GlcA)2 (GlcNAc)1 (S)2. G13038 + H2O <=> G13039 + N-Acetyl-D-glucosamine (R07816, EC 3.2.1.50). Catalysed by alpha-N-acetylglucosaminidase: POX_g08544.
5-Carboxy-2-pentenoyl-CoA <=> (3S)-3-Hydroxyadipyl-CoA. 5-Carboxy-2-pentenoyl-CoA + H2O <=> (3S)-3-Hydroxyadipyl-CoA (R06942, EC 4.2.1.17). Catalysed by enoyl-CoA hydratase: POX_f08037.
(3S)-3-Hydroxyadipyl-CoA <=> 3-Oxoadipyl-CoA. (3S)-3-Hydroxyadipyl-CoA + NAD+ <=> 3-Oxoadipyl-CoA + NADH + H+ (R06941, EC 1.1.1.157). Catalysed by 3-hydroxybutyryl-CoA dehydrogenase: POX_b02221.
Oxaloacetate + Propanoyl-CoA <=> 2-Methylcitrate. 2-Methylcitrate + CoA <=> Propanoyl-CoA + Oxaloacetate + H2O (R00931, EC 2.3.3.5). Catalysed by 2-methylcitrate synthase: POX_f07626.
2-Methylcitrate <=> (Z)-But-2-ene-1,2,3-tricarboxylate. 2-Methylcitrate <=> (Z)-But-2-ene-1,2,3-tricarboxylate + H2O (R04424, EC 4.2.1.79). Catalysed by 2-methylcitrate dehydratase: POX_f07639.
(2S,3R)-3-Hydroxybutane-1,2,3-tricarboxylate <=> Succinate. (2S,3R)-3-Hydroxybutane-1,2,3-tricarboxylate <=> Pyruvate + Succinate (R00409, EC 4.1.3.30). Catalysed by isocitrate/methylisocitrate lyase: POX_a01680, POX_f07591.
D-Fructose 6-phosphate <=> D-Mannose 6-phosphate. D-Mannose 6-phosphate <=> D-Fructose 6-phosphate (R00772, EC 5.3.1.8). Catalysed by mannose-6-phosphate isomerase: POX_b02373, POX_c03635.
Oxaloacetate <=> L-Aspartate. L-Aspartate + 2-Oxoglutarate <=> Oxaloacetate + L-Glutamate (R00355, EC 2.6.1.1). Catalysed by aspartate aminotransferase, cytoplasmic: POX_f07530, POX_f07855; aspartate aminotransferase, mitochondrial: POX_f08050.
Pyruvate <=> L-Alanine. L-Alanine + 2-Oxoglutarate <=> Pyruvate + L-Glutamate (R00258, EC 2.6.1.2). Catalysed by alanine transaminase: POX_a01100.
N-Acetyl-L-citrulline <=> L-Citrulline. N-Acetyl-L-citrulline + H2O <=> Acetate + L-Citrulline (R09107, EC 3.5.1.16). Catalysed by acetylornithine deacetylase: POX_e06586.
Indoleglycerol phosphate <=> Indole. Indoleglycerol phosphate <=> Indole + D-Glyceraldehyde 3-phosphate (R02340, EC 4.2.1.20). Catalysed by tryptophan synthase beta chain: POX_g09268.
Acetate <=> Acetyl phosphate. ATP + Acetate <=> ADP + Acetyl phosphate (R00315, EC 2.7.2.1). Catalysed by acetate kinase: POX_b02800.
Acetate <=> Acetyl-CoA. ATP + Acetate + CoA <=> AMP + Diphosphate + Acetyl-CoA (R00235, EC 6.2.1.1). Catalysed by acetyl-CoA synthetase: POX_a01556, POX_g08924.
2-Oxo-3-hydroxy-4-phosphobutanoate <=> O-Phospho-4-hydroxy-L-threonine. O-Phospho-4-hydroxy-L-threonine + 2-Oxoglutarate <=> 2-Oxo-3-hydroxy-4-phosphobutanoate + L-Glutamate (R05085, EC 2.6.1.52). Catalysed by phosphoserine aminotransferase: POX_c04491.
Pyridoxine phosphate <=> Pyridoxal phosphate. Pyridoxine phosphate + Oxygen <=> Hydrogen peroxide + Pyridoxal phosphate (R00278, EC 1.4.3.5). Catalysed by pyridoxamine 5'-phosphate oxidase: POX_d05507.
L-Tryptophan <=> Tryptamine. L-Tryptophan <=> Tryptamine + CO2 (R00685, EC 4.1.1.105, 4.1.1.28). Catalysed by aromatic-L-amino-acid/L-tryptophan decarboxylase: POX_f08340.
17alpha-Hydroxyprogesterone <=> 5alpha-Pregnan-17alpha-ol-3,20-dione. 5alpha-Pregnan-17alpha-ol-3,20-dione + NADP+ <=> 17alpha-Hydroxyprogesterone + NADPH + H+ (R13215, EC 1.3.1.22). Catalysed by 3-oxo-5-alpha-steroid 4-dehydrogenase 1: POX_f07792.
2-trans,6-trans-Farnesal <=> Farnesoic acid. 2-trans,6-trans-Farnesal + NAD+ + H2O <=> Farnesoic acid + NADH + H+ (R08146, EC 1.2.1.3). Catalysed by aldehyde dehydrogenase (NAD+): POX_b02399, POX_d04855, POX_f08029, POX_g08854.
L-Threonine <=> 2-Oxobutanoate. L-Threonine <=> 2-Oxobutanoate + Ammonia (R00996, EC 4.3.1.19). Catalysed by threonine dehydratase: POX_b02341, POX_g08554; L-serine/L-threonine ammonia-lyase: POX_b02308.
(Gal)1 (GlcNAc)2 (S)1 <=> (Gal)1 (GlcNAc)1 (S)1. G13074 + H2O <=> G01391 + N-Acetyl-D-glucosamine (R07809, EC 3.2.1.52). Catalysed by hexosaminidase: POX_h09834.
(Gal)1 (GlcNAc)2 (S)2 <=> (Gal)1 (GlcNAc)1 (S)1. G13073 + H2O <=> G01391 + N-Acetyl-D-glucosamine 6-sulfate (R07810, EC 3.2.1.52). Catalysed by hexosaminidase: POX_h09834.
L-Cystathionine <=> L-Cysteine. L-Cystathionine + H2O <=> L-Cysteine + Ammonia + 2-Oxobutanoate (R01001, EC 4.4.1.1). Catalysed by cystathionine gamma-lyase: POX_c04366.
L-Tyrosine <=> Tyramine. L-Tyrosine <=> Tyramine + CO2 (R00736, EC 4.1.1.28). Catalysed by aromatic-L-amino-acid/L-tryptophan decarboxylase: POX_f08340.
Ammonia <=> L-Glutamine. ATP + L-Glutamate + Ammonia <=> ADP + Orthophosphate + L-Glutamine (R00253, EC 6.3.1.2). Catalysed by glutamine synthetase: POX_a01631, POX_f08312.
(2R)-3-Sulfolactate <=> 3-Sulfopyruvate. (2R)-3-Sulfolactate + NAD+ <=> 3-Sulfopyruvate + NADH + H+ (R07136, EC 1.1.1.37). Catalysed by malate dehydrogenase: POX_c04450, POX_e06184.
O-Phospho-L-homoserine <=> L-Threonine. O-Phospho-L-homoserine + H2O <=> L-Threonine + Orthophosphate (R01466, EC 4.2.3.1). Catalysed by threonine synthase: POX_g08905.
Pantothenate <=> D-4'-Phosphopantothenate. ATP + Pantothenate <=> ADP + D-4'-Phosphopantothenate (R03018, EC 2.7.1.33). Catalysed by type II pantothenate kinase: POX_g08863.
D-4'-Phosphopantothenate <=> (R)-4'-Phosphopantothenoyl-L-cysteine. ATP + D-4'-Phosphopantothenate + L-Cysteine <=> AMP + Diphosphate + (R)-4'-Phosphopantothenoyl-L-cysteine (R04230, EC 6.3.2.51). Catalysed by phosphopantothenate---cysteine ligase (ATP): POX_g08867.
Dephospho-CoA <=> CoA. ATP + Dephospho-CoA <=> ADP + CoA (R00130, EC 2.7.1.24). Catalysed by dephospho-CoA kinase: POX_a00053.
(GlcNAc)2 (Man)5 (Asn)1 => (GlcNAc)2 (Man)9 (Asn)1. GDP-D-mannose + G10694 <=> GDP + G01813 (R08599, EC 2.4.1.232). Catalysed by alpha 1,6-mannosyltransferase: POX_a00184.
Acetoacetate <=> (R)-3-Hydroxybutanoate. (R)-3-Hydroxybutanoate + NAD+ <=> Acetoacetate + NADH + H+ (R01361, EC 1.1.1.30). Catalysed by 3-hydroxybutyrate dehydrogenase: POX_a00579.
8-Amino-7-(carboxyamino)nonanoate <=> Dethiobiotin. 8-Amino-7-(carboxyamino)nonanoate + ATP <=> Dethiobiotin + ADP + Orthophosphate (R12934, EC 6.3.3.3). Catalysed by bifunctional dethiobiotin synthetase / spermidine---8-amino-7-oxononanoate transaminase: POX_f07633.
N-Acetyl-alpha-D-galactosamine 1-phosphate <=> UDP-N-acetyl-D-galactosamine. UTP + N-Acetyl-alpha-D-galactosamine 1-phosphate <=> Diphosphate + UDP-N-acetyl-D-galactosamine (R10183, EC 2.7.7.83). Catalysed by UDP-N-acetylglucosamine/UDP-N-acetylgalactosamine diphosphorylase: POX_b02091.
Lycopene <=> gamma-Carotene (R05341, EC 5.5.1.19). Catalysed by 15-cis-phytoene synthase / lycopene beta-cyclase: POX_a01894.
Testosterone <=> Dihydrotestosterone. Dihydrotestosterone + NADP+ <=> Testosterone + NADPH + H+ (R02497, EC 1.3.1.22). Catalysed by 3-oxo-5-alpha-steroid 4-dehydrogenase 1: POX_f07792; 3-oxo-5-alpha-steroid 4-dehydrogenase 3 / polyprenol reductase: POX_e06814.
1D-myo-Inositol 3-phosphate <=> myo-Inositol. 1D-myo-Inositol 3-phosphate + H2O <=> myo-Inositol + Orthophosphate (R01187, EC 3.1.3.25). Catalysed by myo-inositol-1(or 4)-monophosphatase: POX_d05554, POX_g09182.
Glycerone <=> Glycerone phosphate. ATP + Glycerone <=> ADP + Glycerone phosphate (R01011, EC 2.7.1.29). Catalysed by triose/dihydroxyacetone kinase / FAD-AMP lyase (cyclizing): POX_d05390, POX_f08145.
N4-Acetylaminobutanal <=> 4-Acetamidobutanoate. N4-Acetylaminobutanal + NAD+ + H2O <=> 4-Acetamidobutanoate + NADH + H+ (R05050, EC 1.2.1.3). Catalysed by aldehyde dehydrogenase (NAD+): POX_b02399, POX_d04855, POX_f08029, POX_g08854.
5-Hydroxy-L-tryptophan <=> Serotonin. 5-Hydroxy-L-tryptophan <=> Serotonin + CO2 (R02701, EC 4.1.1.28). Catalysed by aromatic-L-amino-acid/L-tryptophan decarboxylase: POX_f08340.
(S)-Malate <=> Pyruvate + CO2. (S)-Malate + NADP+ <=> Pyruvate + CO2 + NADPH + H+ (R00216, EC 1.1.1.40). Catalysed by malate dehydrogenase (oxaloacetate-decarboxylating)(NADP+): POX_f08240.
D-erythro-3-Methylmalate <=> 2-Oxobutanoate. 2-Oxobutanoate + CO2 + NADH + H+ <=> D-erythro-3-Methylmalate + NAD+ (R00994, EC 1.1.1.85). Catalysed by 3-isopropylmalate dehydrogenase: POX_a01869, POX_c03984.
Catechol <=> cis,cis-Muconate. Catechol + Oxygen <=> cis,cis-Muconate (R00817, EC 1.13.11.1). Catalysed by catechol 1,2-dioxygenase: POX_b02702, POX_d04866.
[Lipoyl-carrier protein E2]-N6-octanoyl-L-lysine <=> Enzyme N6-(dihydrolipoyl)lysine. [Lipoyl-carrier protein E2]-N6-octanoyl-L-lysine + [Fe-S] cluster scaffold protein carrying a [4Fe-4S]2+ cluster + 2 S-Adenosyl-L-methionine + 2 Reduced [2Fe-2S] ferredoxin + 8 H+ <=> Enzyme N6-(dihydrolipoyl)lysine + [Fe-S] cluster scaffold protein + 2 Hydrogen sulfide + 4 Fe2+ + 2 L-Methionine + 2 5'-Deoxyadenosine + 2 Oxidized [2Fe-2S] ferredoxin (R12423, EC 2.8.1.8). Catalysed by lipoyl synthase: POX_g08641.
2,5-Dioxopentanoate <=> 2-Oxoglutarate. 2,5-Dioxopentanoate + NADP+ + H2O <=> 2-Oxoglutarate + NADPH + H+ (R00264, EC 1.2.1.3). Catalysed by aldehyde dehydrogenase (NAD+): POX_b02399, POX_d04855, POX_f08029, POX_g08854.
5-(2-Hydroxyethyl)-4-methylthiazole <=> 4-Methyl-5-(2-phosphooxyethyl)thiazole. ATP + 5-(2-Hydroxyethyl)-4-methylthiazole <=> ADP + 4-Methyl-5-(2-phosphooxyethyl)thiazole (R04448, EC 2.7.1.50). Catalysed by thiamine-phosphate diphosphorylase / hydroxyethylthiazole kinase: POX_f08449.
4-Amino-5-hydroxymethyl-2-methylpyrimidine diphosphate + 4-Methyl-5-(2-phosphooxyethyl)thiazole <=> Thiamin monophosphate. 4-Amino-5-hydroxymethyl-2-methylpyrimidine diphosphate + 4-Methyl-5-(2-phosphooxyethyl)thiazole <=> Diphosphate + Thiamin monophosphate (R03223, EC 2.5.1.3). Catalysed by thiamine-phosphate diphosphorylase / hydroxyethylthiazole kinase: POX_f08449.
gamma-Carotene <=> beta-Carotene (R03824, EC 5.5.1.19). Catalysed by 15-cis-phytoene synthase / lycopene beta-cyclase: POX_a01894.
Prephenate <=> 3-(4-Hydroxyphenyl)pyruvate. Prephenate + NADP+ <=> 3-(4-Hydroxyphenyl)pyruvate + CO2 + NADPH + H+ (R01730, EC 1.3.1.13). Catalysed by prephenate dehydrogenase (NADP+): POX_f07938.
1D-myo-Inositol 1,3,4,6-tetrakisphosphate <=> 1D-myo-Inositol 1,3,4,5,6-pentakisphosphate. ATP + 1D-myo-Inositol 1,3,4,6-tetrakisphosphate <=> ADP + 1D-myo-Inositol 1,3,4,5,6-pentakisphosphate (R03478, EC 2.7.1.140). Catalysed by inositol-polyphosphate multikinase: POX_d05251.
1D-myo-Inositol 1,3,4,5,6-pentakisphosphate <=> Phytic acid. Phytic acid + ADP <=> 1D-myo-Inositol 1,3,4,5,6-pentakisphosphate + ATP (R05202, EC 2.7.1.158). Catalysed by inositol-pentakisphosphate 2-kinase: POX_e06482.
L-Arogenate <=> L-Phenylalanine. L-Arogenate <=> L-Phenylalanine + H2O + CO2 (R00691, EC 4.2.1.51). Catalysed by prephenate dehydratase: POX_e06329.
L-Glutamate 5-semialdehyde <=> L-Glutamate. L-Glutamate 5-semialdehyde + NADP+ + H2O <=> L-Glutamate + NADPH + H+ (R13148, EC 1.2.1.88). Catalysed by 1-pyrroline-5-carboxylate dehydrogenase: POX_a01156.
myo-Inositol <=> D-Glucuronate. myo-Inositol + Oxygen <=> D-Glucuronate + H2O (R01184, EC 1.13.99.1). Catalysed by inositol oxygenase: POX_f07917.
